Generated by homology with MetaCyc database (JunGeng/Microbiota-D3): formaldehyde assimilation I (serine pathway)
Organism: Alistipes putredinis DSM 17216
5 reactions and 5 genes.

1. hydroxypyruvate reductase;hydroxypyruvate oxidoreductase;hydroxypyruvate reductase Me, EC 1.1.1.81
   (R)-glycerate + NAD(P)+ <=> NADH-P-OR-NOP + hydroxypyruvate + H+  (system)
   Genes: ALIPUT_RS01795
   Rhea 17908; KEGG R01388

2. serine hydroxymethyltransferase;5,10-methylenetetrahydrofolate:glycine hydroxymethyltransferase, EC 2.1.2.1
   L-serine + H4PteGlun <=> glycine + (-)CH2H4folate + H2O  (system)
   Genes: glyA
   Rhea 15484; KEGG R00945

3. 2,3-bisphosphoglycerate-dependent phosphoglycerate mutase, EC 5.4.2.11
   2-phospho-D-glycerate <=> 3-phospho-D-glycerate  (system)
   Genes: gpmA

4. enolase;phosphoglycerate enolase;phosphopyruvate hydratase, EC 4.2.1.11
   2-phospho-D-glycerate <=> phosphoenolpyruvate + H2O  (system)
   Genes: eno
   Rhea 10167; KEGG R00658

5. malate dehydrogenase;malate dehydrogenase (NAD-linked);malate dehydrogenase (NAD), EC 1.1.1.37
   (S)-malate + NAD+ <=> NADH + oxaloacetate + H+  (system)
   Genes: mdh
   Rhea 21435; KEGG R00342